De Novo Triacylglycerol Biosynthesis TG(18:3(9Z,12Z,15Z)/22:1(13Z)/22:1(13Z)) (SMP0067227, PW068237)

Organism: Mus musculus
Category: Metabolic

Description
A triglyceride (TG, triacylglycerol, TAG, or triacylglyceride) is an ester derived from glycerol and three fatty acids. Triglycerides are the main constituents of body fat in humans and other animals, as well as vegetable fat. They are also present in the blood to enable the bidirectional transference of adipose fat and blood glucose from the liver, and are a major component of human skin oils (Wikipedia). De novo biosynthesis of triglycerides is also known as the phosphatidic acid pathway, and it is mainly associated with the liver and adipose tissue. All membrane-localized enzymes are coloured dark green in the image. First, dihydroxyacetone phosphate (or glycerone phosphate) from glycolysis is used by the cytosolic enzyme glycerol-3-phosphate dehydrogenase [NAD(+)] to synthesize sn-glycerol 3-phosphate. Second, the mitochondrial outer membrane enzyme glycerol-3-phosphate acyltransferase esterifies an acyl-group to the sn-1 position of sn-glycerol 3-phosphate to form 1-acyl-sn-glycerol 3-phosphate (lysophosphatidic acid or LPA). The next three steps are localized to the endoplasmic reticulum membrane. The enzyme 1-acyl-sn-glycerol-3-phosphate acyltransferase converts LPA into phosphatidic acid (1,2-diacyl-sn-glycerol 3-phosphate) by esterifying an acyl-group to the sn-2 position of the glycerol backbone. Next, magnesium-dependent phosphatidate phosphatase catalyzes the conversion of phosphatidic acid into diacylglycerol. Last, the enzyme diacylglycerol O-acyltransferase synthesizes triacylglycerol from diacylglycerol and a fatty acyl-CoA.

Proteins
Diacylglycerol O-acyltransferase 1 (Dgat1, Q9Z2A7); Glycerol-3-phosphate acyltransferase 1, mitochondrial (Gpam, Q61586); Phosphatidate phosphatase LPIN1 (Lpin1, Q91ZP3); 1-acyl-sn-glycerol-3-phosphate acyltransferase beta (Agpat2, Q8K3K7); Glycerol-3-phosphate dehydrogenase [NAD(+)], cytoplasmic (Gpd1, P13707)

Metabolites
Coenzyme A; DG(18:3(9Z,12Z,15Z)/22:1(13Z)/0:0); Dihydroxyacetone phosphate; Erucoyl-CoA; Glycerol 3-phosphate; Hydrogen Ion; LPA(18:3(9Z,12Z,15Z)/0:0); NAD; NADH; PA(18:3(9Z,12Z,15Z)/22:1(13Z)); Phosphate; TG(18:3(9Z,12Z,15Z)/22:1(13Z)/22:1(13Z)); Water; alpha-Linolenoyl-CoA

Reactions
1. NADH + Dihydroxyacetone phosphate + Hydrogen Ion => NAD + Glycerol 3-phosphate; enzyme: Glycerol-3-phosphate dehydrogenase [NAD(+)], cytoplasmic (Gpd1)
2. alpha-Linolenoyl-CoA + Glycerol 3-phosphate => Coenzyme A + LPA(18:3(9Z,12Z,15Z)/0:0); enzyme: Glycerol-3-phosphate acyltransferase 1, mitochondrial (Gpam)
3. Transport: LPA(18:3(9Z,12Z,15Z)/0:0) [Mitochondrial Outer Membrane] => LPA(18:3(9Z,12Z,15Z)/0:0) [Endoplasmic Reticulum Membrane]
4. LPA(18:3(9Z,12Z,15Z)/0:0) + Erucoyl-CoA => Coenzyme A + PA(18:3(9Z,12Z,15Z)/22:1(13Z)); enzyme: 1-acyl-sn-glycerol-3-phosphate acyltransferase beta (Agpat2)
5. Water + PA(18:3(9Z,12Z,15Z)/22:1(13Z)) => DG(18:3(9Z,12Z,15Z)/22:1(13Z)/0:0) + Phosphate; enzyme: Phosphatidate phosphatase LPIN1 (Lpin1)
6. DG(18:3(9Z,12Z,15Z)/22:1(13Z)/0:0) + Erucoyl-CoA => Coenzyme A + TG(18:3(9Z,12Z,15Z)/22:1(13Z)/22:1(13Z)); enzyme: Diacylglycerol O-acyltransferase 1 (Dgat1)

Linked pathways
Glycolysis via Dihydroxyacetone phosphate